SRR9220227.asm1 (Gibbons-Lab/2021_microbiome_course_data): Alternate Carbon and Nitrogen source, Dipeptide Metabolism
Organism: an organism or community that the file does not name
14 reactions and 2 genes.
The model file names no subsystems; reactions are grouped by the subsystem or pathway that their identifiers have in BiGG, VMH, KEGG or MetaCyc, so a group may be only a fragment of its pathway.

1. 1 Pyrroline 2 carboxylate cyclation (1P2CBXLCYCL)
   5-Amino-2-oxopentanoate ⇌ 1-Pyrroline-2-carboxylate + H2O + H+  (cytosol)
   Genes: none (spontaneous)

2. Aminopeptidase  Ala His (AMPTASEAH)
   L alaninylhistidine + H2O → L-Alanine + L-Histidine  (cytosol)
   Genes: k141_478_26 or k141_570_69

3. Aminopeptidase  Ala Leu (AMPTASEAL)
   L alaninylleucine + H2O → L-Alanine + L-Leucine  (cytosol)
   Genes: k141_478_26 or k141_570_69

4. Hydrolysis of Leucylleucine in the small intestine for cellular uptake (LEULEULAPc), EC 3.4.13
   H2O + Leucylleucine ⇌ 2 L-Leucine  (cytosol)
   Genes: k141_478_26 or k141_570_69

5. Aminopeptidase  Ala Thr (AMPTASEAT)
   L alaninylthreonine + H2O → L-Alanine + L-Threonine  (cytosol)
   Genes: k141_478_26 or k141_570_69

6. Aminopeptidase  Ala Trp (AMPTASEATRP)
   L alaninyltryptophan + H2O → L-Alanine + L-Tryptophan  (cytosol)
   Genes: k141_478_26 or k141_570_69

7. Aminopeptidase  Gly Gln (AMPTASEGGLN)
   L glycinylglutamine + H2O → L-Glutamine + Glycine  (cytosol)
   Genes: k141_478_26 or k141_570_69

8. Aminopeptidase  Gly Glu (AMPTASEGGLU)
   L glycinylglutamate + H2O → L-Glutamate + Glycine  (cytosol)
   Genes: k141_478_26 or k141_570_69

9. Aminopeptidase  Gly Met (AMPTASEGM)
   L Glycinylmethionine + H2O → Glycine + L-Methionine  (cytosol)
   Genes: k141_478_26 or k141_570_69

10. Aminopeptidase  Gly Ser (AMPTASEGS)
   L glycinylserine + H2O → Glycine + L-Serine  (cytosol)
   Genes: k141_478_26 or k141_570_69

11. Aminopeptidase  His Gly (AMPTASEHG)
   H2O + L histidinylglycine → Glycine + L-Histidine  (cytosol)
   Genes: k141_478_26 or k141_570_69

12. Aminopeptidase  His His (AMPTASEHH)
   H2O + L histidinylhistidine → 2 L-Histidine  (cytosol)
   Genes: k141_478_26 or k141_570_69

13. Hydrolysis of glycylycine for uptake (GLYGLYCNc)
   Glycylglycine + H2O → 2 Glycine  (cytosol)
   Genes: k141_478_26 or k141_570_69

14. Hydrolysis of glycylphenylalanine (GLYPHEHYc), EC 3.4.11.2
   Glycylphenylalanine + H2O → Glycine + L-Phenylalanine  (cytosol)
   Genes: k141_478_26 or k141_570_69

Genes: k141_478_26, k141_570_69